One subsystem of pcSecKmarx_NG (edkerk/pcSecYeastSpecies), a genome-scale metabolic model of an organism or community that the file does not name: 21501 reactions and 269 genes (part 65 of 104).
The model file names no subsystems; reactions are grouped by the subsystem or pathway that their identifiers have in BiGG, VMH, KEGG or MetaCyc, so a group may be only a fragment of its pathway.

reaction | equation | compartment | EC | gene rule | PMID
KLMA 60113 M8 GNG M3GNA4G2S2 mature GLER COPI uncoating and fission Rer1p Ret2p Cop1p Sec27p Sec21p Bet1p | KLMA 60113 M8 GNG M3GNA4G2S2 mature COPI G1 [cytoplasm] -> KLMA_60113_mature [endoplasmic reticulum] | several | - | - | -
KLMA_60113_M8_GNG_M3GNA4G2S2_mature_GLER3_final demand | KLMA_60113_mature [endoplasmic reticulum] -> KLMA_60113_folding [endoplasmic reticulum membrane] | several | - | - | -
r_0914_complex_formation | KLMA_60113_folding [endoplasmic reticulum membrane] -> r 0914 complex [cytoplasm] | several | - | - | -
r_0915_complex_formation | KLMA_60113_folding [endoplasmic reticulum membrane] -> r 0915 complex [cytoplasm] | several | - | - | -
Importing KLMA_60114 into n | KLMA 60114 peptide [cytoplasm] -> KLMA 60114 peptide [nucleus] | several | - | - | -
export KLMA_60114 subunit from n | KLMA 60114 subunit [nucleus] -> KLMA 60114 subunit [cytoplasm] | several | - | - | -
KLMA_60164_Post_translation_PSTA_sec_BIP_NEFS_complex | 7 ATP [cytoplasm] + 7 H2O [cytoplasm] + KLMA 60164 translocate 3 [cytoplasm] -> 7 H+ [cytoplasm] + 7 ADP [cytoplasm] + 7 phosphate [cytoplasm] + KLMA_60164 [endoplasmic reticulum] | several | - | - | -
KLMA_60164_Survaliancecplx formation of misfoled protein_Yos9p_Hrd1p_Hrd3p | 8 Ubiquitin for Transfer [cytoplasm] + KLMA_60164_misf_G5 [endoplasmic reticulum] -> 8 Ubiquitin [cytoplasm] + KLMA 60164 misf G6 [cytoplasm] | several | - | - | -
KLMA 60164 mature LDSV Arf1p Sec3p Sec5p Sec6p Sec8p Sec10p Sec15p Exo70p Exo84p Sec4p Chc1p Clc1p | H2O [cytoplasm] + GTP [cytoplasm] + KLMA 60164 mature[Golgi] [Golgi] -> H+ [cytoplasm] + phosphate [cytoplasm] + GDP [cytoplasm] + KLMA_60164_folding [cell envelope] | several | - | - | -
r_1024_2_complex_formation | KLMA_60164_folding [cell envelope] -> r 1024 2 complex [cytoplasm] | several | - | - | -
Importing KLMA_60167 into m | KLMA 60167 peptide [cytoplasm] -> KLMA 60167 peptide [mitochondrion] | several | - | - | -
export KLMA_60167 subunit from m | KLMA 60167 subunit [mitochondrion] -> KLMA 60167 subunit [cytoplasm] | several | - | - | -
KLMA_60180 Signal peptidase | H2O [cytoplasm] + KLMA 60180 translocate 3 [cytoplasm] -> KLMA_60180 [endoplasmic reticulum] + KLMA_60180_sp [endoplasmic reticulum] | several | - | - | -
KLMA_60180_ERNG_NG_OSTC_complex ER N-glycosylation | Glucose(3)Mannose(9)GlucoseNAc(2)-PP-dolichol [endoplasmic reticulum] + KLMA_60180 [endoplasmic reticulum] -> dolichyl phosphate[endoplasmic reticulum] + KLMA_60180_G3M9 [endoplasmic reticulum] | several | - | - | -
KLMA_60180_export sp to cytosol | KLMA_60180_sp [endoplasmic reticulum] -> KLMA 60180 sp [cytoplasm] | several | - | - | -
KLMA_60180_M9_Survaliancecplx formation of misfoled protein_Yos9p_Hrd1p_Hrd3p | 8 Ubiquitin for Transfer [cytoplasm] + KLMA_60180_M9_misf_G5 [endoplasmic reticulum] -> 8 Ubiquitin [cytoplasm] + KLMA 60180 M9 misf G6 [cytoplasm] | several | - | - | -
KLMA 60180 M9 ERAD sec Dsk2p Rad23p Png1p Uba1p complex | KLMA 60180 M9 misf G6 [cytoplasm] -> 2 N-acetyl-alpha-D-glucosamine 1-phosphate [cytoplasm] + 7 D-mannose [endoplasmic reticulum] + KLMA 60180 misfolding [cytoplasm] | several | - | - | -
KLMA 60180 M8 GNG M3GNA4G2S2 mature LDSV Arf1p Sec3p Sec5p Sec6p Sec8p Sec10p Sec15p Exo70p Exo84p Sec4p Chc1p Clc1p | H2O [cytoplasm] + GTP [cytoplasm] + KLMA 60180 M8 GNG M3GNA4G2S2 mature[Golgi] [Golgi] -> H+ [cytoplasm] + phosphate [cytoplasm] + GDP [cytoplasm] + KLMA_60180_folding [cell envelope] | several | - | - | -
r_1321_23_fwd_complex_formation | KLMA_60180_folding [cell envelope] -> r 1321 23 fwd complex [cytoplasm] | several | - | - | -
r_1321_23_rvs_complex_formation | KLMA_60180_folding [cell envelope] -> r 1321 23 rvs complex [cytoplasm] | several | - | - | -
r_1323_23_fwd_complex_formation | KLMA_60180_folding [cell envelope] -> r 1323 23 fwd complex [cytoplasm] | several | - | - | -
r_1323_23_rvs_complex_formation | KLMA_60180_folding [cell envelope] -> r 1323 23 rvs complex [cytoplasm] | several | - | - | -
r_1324_23_fwd_complex_formation | KLMA_60180_folding [cell envelope] -> r 1324 23 fwd complex [cytoplasm] | several | - | - | -
r_1324_23_rvs_complex_formation | KLMA_60180_folding [cell envelope] -> r 1324 23 rvs complex [cytoplasm] | several | - | - | -
r_1331_23_fwd_complex_formation | KLMA_60180_folding [cell envelope] -> r 1331 23 fwd complex [cytoplasm] | several | - | - | -
r_1331_23_rvs_complex_formation | KLMA_60180_folding [cell envelope] -> r 1331 23 rvs complex [cytoplasm] | several | - | - | -
r_1334_23_fwd_complex_formation | KLMA_60180_folding [cell envelope] -> r 1334 23 fwd complex [cytoplasm] | several | - | - | -
r_1334_23_rvs_complex_formation | KLMA_60180_folding [cell envelope] -> r 1334 23 rvs complex [cytoplasm] | several | - | - | -
r_1335_23_fwd_complex_formation | KLMA_60180_folding [cell envelope] -> r 1335 23 fwd complex [cytoplasm] | several | - | - | -
r_1335_23_rvs_complex_formation | KLMA_60180_folding [cell envelope] -> r 1335 23 rvs complex [cytoplasm] | several | - | - | -
r_1336_23_fwd_complex_formation | KLMA_60180_folding [cell envelope] -> r 1336 23 fwd complex [cytoplasm] | several | - | - | -
r_1336_23_rvs_complex_formation | KLMA_60180_folding [cell envelope] -> r 1336 23 rvs complex [cytoplasm] | several | - | - | -
r_1337_23_fwd_complex_formation | KLMA_60180_folding [cell envelope] -> r 1337 23 fwd complex [cytoplasm] | several | - | - | -
r_1337_23_rvs_complex_formation | KLMA_60180_folding [cell envelope] -> r 1337 23 rvs complex [cytoplasm] | several | - | - | -
r_1338_23_fwd_complex_formation | KLMA_60180_folding [cell envelope] -> r 1338 23 fwd complex [cytoplasm] | several | - | - | -
r_1338_23_rvs_complex_formation | KLMA_60180_folding [cell envelope] -> r 1338 23 rvs complex [cytoplasm] | several | - | - | -
r_1339_23_fwd_complex_formation | KLMA_60180_folding [cell envelope] -> r 1339 23 fwd complex [cytoplasm] | several | - | - | -
r_1339_23_rvs_complex_formation | KLMA_60180_folding [cell envelope] -> r 1339 23 rvs complex [cytoplasm] | several | - | - | -
r_1343_23_fwd_complex_formation | KLMA_60180_folding [cell envelope] -> r 1343 23 fwd complex [cytoplasm] | several | - | - | -
r_1343_23_rvs_complex_formation | KLMA_60180_folding [cell envelope] -> r 1343 23 rvs complex [cytoplasm] | several | - | - | -
r_1344_23_fwd_complex_formation | KLMA_60180_folding [cell envelope] -> r 1344 23 fwd complex [cytoplasm] | several | - | - | -
r_1344_23_rvs_complex_formation | KLMA_60180_folding [cell envelope] -> r 1344 23 rvs complex [cytoplasm] | several | - | - | -
r_1350_23_fwd_complex_formation | KLMA_60180_folding [cell envelope] -> r 1350 23 fwd complex [cytoplasm] | several | - | - | -
r_1350_23_rvs_complex_formation | KLMA_60180_folding [cell envelope] -> r 1350 23 rvs complex [cytoplasm] | several | - | - | -
r_1355_23_fwd_complex_formation | KLMA_60180_folding [cell envelope] -> r 1355 23 fwd complex [cytoplasm] | several | - | - | -
r_1355_23_rvs_complex_formation | KLMA_60180_folding [cell envelope] -> r 1355 23 rvs complex [cytoplasm] | several | - | - | -
r_1380_21_fwd_complex_formation | KLMA_60180_folding [cell envelope] -> r 1380 21 fwd complex [cytoplasm] | several | - | - | -
r_1380_21_rvs_complex_formation | KLMA_60180_folding [cell envelope] -> r 1380 21 rvs complex [cytoplasm] | several | - | - | -
r_1381_21_fwd_complex_formation | KLMA_60180_folding [cell envelope] -> r 1381 21 fwd complex [cytoplasm] | several | - | - | -
r_1381_21_rvs_complex_formation | KLMA_60180_folding [cell envelope] -> r 1381 21 rvs complex [cytoplasm] | several | - | - | -
r_1382_24_fwd_complex_formation | KLMA_60180_folding [cell envelope] -> r 1382 24 fwd complex [cytoplasm] | several | - | - | -
r_1382_24_rvs_complex_formation | KLMA_60180_folding [cell envelope] -> r 1382 24 rvs complex [cytoplasm] | several | - | - | -
r_1390_23_fwd_complex_formation | KLMA_60180_folding [cell envelope] -> r 1390 23 fwd complex [cytoplasm] | several | - | - | -
r_1390_23_rvs_complex_formation | KLMA_60180_folding [cell envelope] -> r 1390 23 rvs complex [cytoplasm] | several | - | - | -
r_1398_23_fwd_complex_formation | KLMA_60180_folding [cell envelope] -> r 1398 23 fwd complex [cytoplasm] | several | - | - | -
r_1398_23_rvs_complex_formation | KLMA_60180_folding [cell envelope] -> r 1398 23 rvs complex [cytoplasm] | several | - | - | -
r_1426_15_fwd_complex_formation | KLMA_60180_folding [cell envelope] -> r 1426 15 fwd complex [cytoplasm] | several | - | - | -
r_1426_15_rvs_complex_formation | KLMA_60180_folding [cell envelope] -> r 1426 15 rvs complex [cytoplasm] | several | - | - | -
r_1434_15_fwd_complex_formation | KLMA_60180_folding [cell envelope] -> r 1434 15 fwd complex [cytoplasm] | several | - | - | -
r_1434_15_rvs_complex_formation | KLMA_60180_folding [cell envelope] -> r 1434 15 rvs complex [cytoplasm] | several | - | - | -
r_1562_23_fwd_complex_formation | KLMA_60180_folding [cell envelope] -> r 1562 23 fwd complex [cytoplasm] | several | - | - | -
r_1562_23_rvs_complex_formation | KLMA_60180_folding [cell envelope] -> r 1562 23 rvs complex [cytoplasm] | several | - | - | -
r_1568_23_fwd_complex_formation | KLMA_60180_folding [cell envelope] -> r 1568 23 fwd complex [cytoplasm] | several | - | - | -
r_1568_23_rvs_complex_formation | KLMA_60180_folding [cell envelope] -> r 1568 23 rvs complex [cytoplasm] | several | - | - | -
r_1569_23_fwd_complex_formation | KLMA_60180_folding [cell envelope] -> r 1569 23 fwd complex [cytoplasm] | several | - | - | -
r_1569_23_rvs_complex_formation | KLMA_60180_folding [cell envelope] -> r 1569 23 rvs complex [cytoplasm] | several | - | - | -
r_1585_23_fwd_complex_formation | KLMA_60180_folding [cell envelope] -> r 1585 23 fwd complex [cytoplasm] | several | - | - | -
r_1585_23_rvs_complex_formation | KLMA_60180_folding [cell envelope] -> r 1585 23 rvs complex [cytoplasm] | several | - | - | -
KLMA_60181_Post_translation_PSTA_sec_BIP_NEFS_complex | 11 ATP [cytoplasm] + 11 H2O [cytoplasm] + KLMA 60181 translocate 3 [cytoplasm] -> 11 H+ [cytoplasm] + 11 ADP [cytoplasm] + 11 phosphate [cytoplasm] + KLMA_60181 [endoplasmic reticulum] | several | - | - | -
KLMA_60181_ERNG_NG_OSTC_complex ER N-glycosylation | 4 Glucose(3)Mannose(9)GlucoseNAc(2)-PP-dolichol [endoplasmic reticulum] + KLMA_60181 [endoplasmic reticulum] -> 4 dolichyl phosphate[endoplasmic reticulum] + KLMA_60181_G3M9 [endoplasmic reticulum] | several | - | - | -
KLMA_60181_M9_Survaliancecplx formation of misfoled protein_Yos9p_Hrd1p_Hrd3p | 8 Ubiquitin for Transfer [cytoplasm] + KLMA_60181_M9_misf_G5 [endoplasmic reticulum] -> 8 Ubiquitin [cytoplasm] + KLMA 60181 M9 misf G6 [cytoplasm] | several | - | - | -
KLMA 60181 M9 ERAD sec Dsk2p Rad23p Png1p Uba1p complex | KLMA 60181 M9 misf G6 [cytoplasm] -> 8 N-acetyl-alpha-D-glucosamine 1-phosphate [cytoplasm] + 28 D-mannose [endoplasmic reticulum] + KLMA 60181 misfolding [cytoplasm] | several | - | - | -
KLMA 60181 M8 GNG M3GNA4G2S2 mature transportFromGolgiToOthercompartment | KLMA 60181 M8 GNG M3GNA4G2S2 mature[Golgi] [Golgi] -> KLMA 60181 folding [mitochondrion] | several | - | - | -
r_0738_2_complex_formation | KLMA 60181 folding [mitochondrion] -> r 0738 2 complex [cytoplasm] | several | - | - | -
r_0748_complex_formation | KLMA 60181 folding [mitochondrion] -> r 0748 complex [cytoplasm] | several | - | - | -
KLMA_60187 Signal peptidase | H2O [cytoplasm] + KLMA 60187 translocate 3 [cytoplasm] -> KLMA_60187 [endoplasmic reticulum] + KLMA_60187_sp [endoplasmic reticulum] | several | - | - | -
KLMA_60187_OG_EROG_Pmt2p_Pmt5p_Pmt1p_Pmt6p_Pmt4p_Pmt3p_complex ER O-glycosylation | dolichyl D-mannosyl phosphate [endoplasmic reticulum] + KLMA_60187 [endoplasmic reticulum] -> dolichyl phosphate[endoplasmic reticulum] + KLMA_60187_OG_M1 [endoplasmic reticulum] | several | - | - | -
KLMA_60187_OG_M1_ERNG_NG_OSTC_complex ER N-glycosylation | 10 Glucose(3)Mannose(9)GlucoseNAc(2)-PP-dolichol [endoplasmic reticulum] + KLMA_60187_OG_M1 [endoplasmic reticulum] -> 10 dolichyl phosphate[endoplasmic reticulum] + KLMA_60187_OG_M1_G3M9 [endoplasmic reticulum] | several | - | - | -
KLMA_60187_export sp to cytosol | KLMA_60187_sp [endoplasmic reticulum] -> KLMA 60187 sp [cytoplasm] | several | - | - | -
KLMA_60187_OG_M1_M9_Survaliancecplx formation of misfoled protein_Yos9p_Hrd1p_Hrd3p | 8 Ubiquitin for Transfer [cytoplasm] + KLMA_60187_OG_M1_M9_misf_G5 [endoplasmic reticulum] -> 8 Ubiquitin [cytoplasm] + KLMA 60187 OG M1 M9 misf G6 [cytoplasm] | several | - | - | -
KLMA 60187 OG M1 M9 ERAD sec Dsk2p Rad23p Png1p Uba1p complex | KLMA 60187 OG M1 M9 misf G6 [cytoplasm] -> 20 N-acetyl-alpha-D-glucosamine 1-phosphate [cytoplasm] + 71 D-mannose [endoplasmic reticulum] + KLMA 60187 misfolding [cytoplasm] | several | - | - | -
KLMA 60187 OG M1 M8 GNG M3GNA4G2S2 GOG G2 mature CPYI Gga1p Gga2p Arf1p Apl4p Apl2p Apm1p Aps1p Chc1p Clc1p Pep12p Vps45p Vps5p Swa2p | 4 H2O [cytoplasm] + 4 GTP [cytoplasm] + KLMA 60187 OG M1 M8 GNG M3GNA4G2S2 GOG G2 mature[Golgi] [Golgi] -> 4 H+ [cytoplasm] + 4 phosphate [cytoplasm] + 4 GDP [cytoplasm] + KLMA 60187 OG M1 M8 GNG M3GNA4G2S2 GOG G2 mature CPY G1 [vacuole] | several | - | - | -
KLMA 60187 OG M1 M8 GNG M3GNA4G2S2 GOG G2 mature CPYII Vps4p Vps27p Apl6p Aps3p Apm3p Apl5p Vam3p | ATP [cytoplasm] + H2O [cytoplasm] + KLMA 60187 OG M1 M8 GNG M3GNA4G2S2 GOG G2 mature CPY G1 [vacuole] -> H+ [cytoplasm] + ADP [cytoplasm] + phosphate [cytoplasm] + KLMA 60187 folding [vacuole] | several | - | - | -
r_1631_2_fwd_complex_formation | KLMA 60187 folding [vacuole] -> r 1631 2 fwd complex [cytoplasm] | several | - | - | -
r_1631_2_rvs_complex_formation | KLMA 60187 folding [vacuole] -> r 1631 2 rvs complex [cytoplasm] | several | - | - | -
KLMA_60192_Post_translation_PSTA_sec_BIP_NEFS_complex | 22 ATP [cytoplasm] + 22 H2O [cytoplasm] + KLMA 60192 translocate 3 [cytoplasm] -> 22 H+ [cytoplasm] + 22 ADP [cytoplasm] + 22 phosphate [cytoplasm] + KLMA_60192 [endoplasmic reticulum] | several | - | - | -
KLMA_60192_Survaliancecplx formation of misfoled protein_Yos9p_Hrd1p_Hrd3p | 8 Ubiquitin for Transfer [cytoplasm] + KLMA_60192_misf_G5 [endoplasmic reticulum] -> 8 Ubiquitin [cytoplasm] + KLMA 60192 misf G6 [cytoplasm] | several | - | - | -
KLMA 60192 mature LDSV Arf1p Sec3p Sec5p Sec6p Sec8p Sec10p Sec15p Exo70p Exo84p Sec4p Chc1p Clc1p | H2O [cytoplasm] + GTP [cytoplasm] + KLMA 60192 mature[Golgi] [Golgi] -> H+ [cytoplasm] + phosphate [cytoplasm] + GDP [cytoplasm] + KLMA_60192_folding [cell envelope] | several | - | - | -
r_0177_6_complex_formation | KLMA_60192_folding [cell envelope] -> r 0177 6 complex [cytoplasm] | several | - | - | -
KLMA_60198 Signal peptidase | H2O [cytoplasm] + KLMA 60198 translocate 3 [cytoplasm] -> KLMA_60198 [endoplasmic reticulum] + KLMA_60198_sp [endoplasmic reticulum] | several | - | - | -
KLMA_60198_export sp to cytosol | KLMA_60198_sp [endoplasmic reticulum] -> KLMA 60198 sp [cytoplasm] | several | - | - | -
KLMA_60198_ERADM_sec_Sbh1p_Sss1p_Ssh1p_Cdc48p_Ubx2p_Ufd1p_Npl4p_complex | 8 Ubiquitin for Transfer [cytoplasm] + KLMA_60198_misf_G5 [endoplasmic reticulum] -> 8 Ubiquitin [cytoplasm] + KLMA 60198 misf G6 [cytoplasm] | several | - | - | -
KLMA 60198 mature GLER COPI formation Arf1p Gea1p Gea2p Rer1p Erd2p Cop1p Sec26p Sec27p Sec21p Ret2p Sec28p Ret3p | 2 H2O [cytoplasm] + 2 GTP [cytoplasm] + KLMA 60198 mature[Golgi] [Golgi] -> 2 H+ [cytoplasm] + 2 phosphate [cytoplasm] + 2 GDP [cytoplasm] + KLMA 60198 mature COPI G1 [cytoplasm] | several | - | - | -
KLMA 60198 mature GLER COPI uncoating and fission Rer1p Ret2p Cop1p Sec27p Sec21p Bet1p | KLMA 60198 mature COPI G1 [cytoplasm] -> KLMA_60198_mature [endoplasmic reticulum] | several | - | - | -
KLMA_60198_mature_GLER3_final demand | KLMA_60198_mature [endoplasmic reticulum] -> KLMA_60198_folding [endoplasmic reticulum membrane] | several | - | - | -
r_0175_9_complex_formation | KLMA_60198_folding [endoplasmic reticulum membrane] -> r 0175 9 complex [cytoplasm] | several | - | - | -
r_1223_4_complex_formation | KLMA_60198_folding [endoplasmic reticulum membrane] -> r 1223 4 complex [cytoplasm] | several | - | - | -
r_1225_4_complex_formation | KLMA_60198_folding [endoplasmic reticulum membrane] -> r 1225 4 complex [cytoplasm] | several | - | - | -
r_1227_4_complex_formation | KLMA_60198_folding [endoplasmic reticulum membrane] -> r 1227 4 complex [cytoplasm] | several | - | - | -
r_1229_4_complex_formation | KLMA_60198_folding [endoplasmic reticulum membrane] -> r 1229 4 complex [cytoplasm] | several | - | - | -
r_1231_4_complex_formation | KLMA_60198_folding [endoplasmic reticulum membrane] -> r 1231 4 complex [cytoplasm] | several | - | - | -
r_1280_4_complex_formation | KLMA_60198_folding [endoplasmic reticulum membrane] -> r 1280 4 complex [cytoplasm] | several | - | - | -
r_1287_4_complex_formation | KLMA_60198_folding [endoplasmic reticulum membrane] -> r 1287 4 complex [cytoplasm] | several | - | - | -
r_1290_4_complex_formation | KLMA_60198_folding [endoplasmic reticulum membrane] -> r 1290 4 complex [cytoplasm] | several | - | - | -
r_1300_3_complex_formation | KLMA_60198_folding [endoplasmic reticulum membrane] -> r 1300 3 complex [cytoplasm] | several | - | - | -
r_1302_4_complex_formation | KLMA_60198_folding [endoplasmic reticulum membrane] -> r 1302 4 complex [cytoplasm] | several | - | - | -
sec_SSH1C_complex_formation | KLMA_60198_folding [endoplasmic reticulum membrane] + KLMA_50087_folding [endoplasmic reticulum] -> sec_SSH1C_complex [endoplasmic reticulum membrane] | several | - | - | -
sec_Sbh1p_Sss1p_Ssh1p_Cdc48p_Ubx2p_Ufd1p_Npl4p_complex_formation | KLMA_60198_folding [endoplasmic reticulum membrane] + KLMA_50087_folding [endoplasmic reticulum] + KLMA_80337_folding [endoplasmic reticulum membrane] + KLMA_40601_folding [endoplasmic reticulum] + KLMA 60484 folding [cytoplasm] + KLMA 10112 folding [cytoplasm] + KLMA 10812 folding [cytoplasm] -> sec_Sbh1p_Sss1p_Ssh1p_Cdc48p_Ubx2p_Ufd1p_Npl4p_complex [endoplasmic reticulum membrane] | several | - | - | -
KLMA_60221_Post_translation_PSTA_sec_BIP_NEFS_complex | 14 ATP [cytoplasm] + 14 H2O [cytoplasm] + KLMA 60221 translocate 3 [cytoplasm] -> 14 H+ [cytoplasm] + 14 ADP [cytoplasm] + 14 phosphate [cytoplasm] + KLMA_60221 [endoplasmic reticulum] | several | - | - | -
KLMA_60221_Survaliancecplx formation of misfoled protein_Yos9p_Hrd1p_Hrd3p | 8 Ubiquitin for Transfer [cytoplasm] + KLMA_60221_misf_G5 [endoplasmic reticulum] -> 8 Ubiquitin [cytoplasm] + KLMA 60221 misf G6 [cytoplasm] | several | - | - | -
KLMA 60221 mature LDSV Arf1p Sec3p Sec5p Sec6p Sec8p Sec10p Sec15p Exo70p Exo84p Sec4p Chc1p Clc1p | H2O [cytoplasm] + GTP [cytoplasm] + KLMA 60221 mature[Golgi] [Golgi] -> H+ [cytoplasm] + phosphate [cytoplasm] + GDP [cytoplasm] + KLMA_60221_folding [cell envelope] | several | - | - | -
r_1318_21_complex_formation | KLMA_60221_folding [cell envelope] -> r 1318 21 complex [cytoplasm] | several | - | - | -
r_1319_21_fwd_complex_formation | KLMA_60221_folding [cell envelope] -> r 1319 21 fwd complex [cytoplasm] | several | - | - | -
r_1319_21_rvs_complex_formation | KLMA_60221_folding [cell envelope] -> r 1319 21 rvs complex [cytoplasm] | several | - | - | -
r_1322_11_complex_formation | KLMA_60221_folding [cell envelope] -> r 1322 11 complex [cytoplasm] | several | - | - | -
r_1327_21_complex_formation | KLMA_60221_folding [cell envelope] -> r 1327 21 complex [cytoplasm] | several | - | - | -
r_1330_21_complex_formation | KLMA_60221_folding [cell envelope] -> r 1330 21 complex [cytoplasm] | several | - | - | -
r_1332_16_complex_formation | KLMA_60221_folding [cell envelope] -> r 1332 16 complex [cytoplasm] | several | - | - | -
r_1340_12_complex_formation | KLMA_60221_folding [cell envelope] -> r 1340 12 complex [cytoplasm] | several | - | - | -
r_1342_21_complex_formation | KLMA_60221_folding [cell envelope] -> r 1342 21 complex [cytoplasm] | several | - | - | -
r_1345_15_complex_formation | KLMA_60221_folding [cell envelope] -> r 1345 15 complex [cytoplasm] | several | - | - | -
r_1354_22_complex_formation | KLMA_60221_folding [cell envelope] -> r 1354 22 complex [cytoplasm] | several | - | - | -
r_1356_20_complex_formation | KLMA_60221_folding [cell envelope] -> r 1356 20 complex [cytoplasm] | several | - | - | -
r_1357_23_complex_formation | KLMA_60221_folding [cell envelope] -> r 1357 23 complex [cytoplasm] | several | - | - | -
r_1359_11_complex_formation | KLMA_60221_folding [cell envelope] -> r 1359 11 complex [cytoplasm] | several | - | - | -
r_1361_22_complex_formation | KLMA_60221_folding [cell envelope] -> r 1361 22 complex [cytoplasm] | several | - | - | -
r_1362_14_complex_formation | KLMA_60221_folding [cell envelope] -> r 1362 14 complex [cytoplasm] | several | - | - | -
r_1363_23_complex_formation | KLMA_60221_folding [cell envelope] -> r 1363 23 complex [cytoplasm] | several | - | - | -
r_1364_21_complex_formation | KLMA_60221_folding [cell envelope] -> r 1364 21 complex [cytoplasm] | several | - | - | -
r_1365_25_complex_formation | KLMA_60221_folding [cell envelope] -> r 1365 25 complex [cytoplasm] | several | - | - | -
r_1367_23_complex_formation | KLMA_60221_folding [cell envelope] -> r 1367 23 complex [cytoplasm] | several | - | - | -
r_1368_21_complex_formation | KLMA_60221_folding [cell envelope] -> r 1368 21 complex [cytoplasm] | several | - | - | -
r_1369_22_complex_formation | KLMA_60221_folding [cell envelope] -> r 1369 22 complex [cytoplasm] | several | - | - | -
r_1370_12_complex_formation | KLMA_60221_folding [cell envelope] -> r 1370 12 complex [cytoplasm] | several | - | - | -
r_1371_22_complex_formation | KLMA_60221_folding [cell envelope] -> r 1371 22 complex [cytoplasm] | several | - | - | -
r_1373_22_complex_formation | KLMA_60221_folding [cell envelope] -> r 1373 22 complex [cytoplasm] | several | - | - | -
r_1374_21_complex_formation | KLMA_60221_folding [cell envelope] -> r 1374 21 complex [cytoplasm] | several | - | - | -
r_1375_22_complex_formation | KLMA_60221_folding [cell envelope] -> r 1375 22 complex [cytoplasm] | several | - | - | -
r_1376_21_complex_formation | KLMA_60221_folding [cell envelope] -> r 1376 21 complex [cytoplasm] | several | - | - | -
r_1377_23_complex_formation | KLMA_60221_folding [cell envelope] -> r 1377 23 complex [cytoplasm] | several | - | - | -
r_1378_23_complex_formation | KLMA_60221_folding [cell envelope] -> r 1378 23 complex [cytoplasm] | several | - | - | -
r_1379_22_complex_formation | KLMA_60221_folding [cell envelope] -> r 1379 22 complex [cytoplasm] | several | - | - | -
r_1401_21_complex_formation | KLMA_60221_folding [cell envelope] -> r 1401 21 complex [cytoplasm] | several | - | - | -
r_1402_21_complex_formation | KLMA_60221_folding [cell envelope] -> r 1402 21 complex [cytoplasm] | several | - | - | -
r_1403_21_complex_formation | KLMA_60221_folding [cell envelope] -> r 1403 21 complex [cytoplasm] | several | - | - | -
r_1559_21_complex_formation | KLMA_60221_folding [cell envelope] -> r 1559 21 complex [cytoplasm] | several | - | - | -
r_1560_21_complex_formation | KLMA_60221_folding [cell envelope] -> r 1560 21 complex [cytoplasm] | several | - | - | -
Importing KLMA_60226 into m | KLMA 60226 peptide [cytoplasm] -> KLMA 60226 peptide [mitochondrion] | several | - | - | -
export KLMA_60226 subunit from m | KLMA 60226 subunit [mitochondrion] -> KLMA 60226 subunit [cytoplasm] | several | - | - | -
Importing KLMA_60243 into p | KLMA 60243 peptide [cytoplasm] -> KLMA 60243 peptide [peroxisome] | several | - | - | -
export KLMA_60243 subunit from p | KLMA 60243 subunit [peroxisome] -> KLMA 60243 subunit [cytoplasm] | several | - | - | -
Importing KLMA_60252 into n | KLMA 60252 peptide [cytoplasm] -> KLMA 60252 peptide [nucleus] | several | - | - | -
export KLMA_60252 subunit from n | KLMA 60252 subunit [nucleus] -> KLMA 60252 subunit [cytoplasm] | several | - | - | -
KLMA_60256 Signal peptidase | H2O [cytoplasm] + KLMA 60256 translocate 3 [cytoplasm] -> KLMA_60256 [endoplasmic reticulum] + KLMA_60256_sp [endoplasmic reticulum] | several | - | - | -
KLMA_60256_ERNG_NG_OSTC_complex ER N-glycosylation | 4 Glucose(3)Mannose(9)GlucoseNAc(2)-PP-dolichol [endoplasmic reticulum] + KLMA_60256 [endoplasmic reticulum] -> 4 dolichyl phosphate[endoplasmic reticulum] + KLMA_60256_G3M9 [endoplasmic reticulum] | several | - | - | -
KLMA_60256_export sp to cytosol | KLMA_60256_sp [endoplasmic reticulum] -> KLMA 60256 sp [cytoplasm] | several | - | - | -
KLMA_60256_M9_Survaliancecplx formation of misfoled protein_Yos9p_Hrd1p_Hrd3p | 8 Ubiquitin for Transfer [cytoplasm] + KLMA_60256_M9_misf_G5 [endoplasmic reticulum] -> 8 Ubiquitin [cytoplasm] + KLMA 60256 M9 misf G6 [cytoplasm] | several | - | - | -
KLMA 60256 M9 ERAD sec Dsk2p Rad23p Png1p Uba1p complex | KLMA 60256 M9 misf G6 [cytoplasm] -> 8 N-acetyl-alpha-D-glucosamine 1-phosphate [cytoplasm] + 28 D-mannose [endoplasmic reticulum] + KLMA 60256 misfolding [cytoplasm] | several | - | - | -
KLMA 60256 M8 GNG M3GNA4G2S2 mature LDSV Arf1p Sec3p Sec5p Sec6p Sec8p Sec10p Sec15p Exo70p Exo84p Sec4p Chc1p Clc1p | H2O [cytoplasm] + GTP [cytoplasm] + KLMA 60256 M8 GNG M3GNA4G2S2 mature[Golgi] [Golgi] -> H+ [cytoplasm] + phosphate [cytoplasm] + GDP [cytoplasm] + KLMA_60256_folding [cell envelope] | several | - | - | -
r_1703_1_complex_formation | KLMA_60256_folding [cell envelope] -> r 1703 1 complex [cytoplasm] | several | - | - | -
KLMA_60263 Signal peptidase | H2O [cytoplasm] + KLMA 60263 translocate 3 [cytoplasm] -> KLMA_60263 [endoplasmic reticulum] + KLMA_60263_sp [endoplasmic reticulum] | several | - | - | -
KLMA_60263_ERNG_NG_OSTC_complex ER N-glycosylation | 2 Glucose(3)Mannose(9)GlucoseNAc(2)-PP-dolichol [endoplasmic reticulum] + KLMA_60263 [endoplasmic reticulum] -> 2 dolichyl phosphate[endoplasmic reticulum] + KLMA_60263_G3M9 [endoplasmic reticulum] | several | - | - | -
KLMA_60263_export sp to cytosol | KLMA_60263_sp [endoplasmic reticulum] -> KLMA 60263 sp [cytoplasm] | several | - | - | -
KLMA 60263 M9 ERADM sec Sbh1p Sss1p Ssh1p Cdc48p Ubx2p Ufd1p Npl4p complex | 8 Ubiquitin for Transfer [cytoplasm] + KLMA_60263_M9_misf_G5 [endoplasmic reticulum] -> 8 Ubiquitin [cytoplasm] + KLMA 60263 M9 misf G6 [cytoplasm] | several | - | - | -
KLMA 60263 M9 ERAD sec Dsk2p Rad23p Png1p Uba1p complex | KLMA 60263 M9 misf G6 [cytoplasm] -> 4 N-acetyl-alpha-D-glucosamine 1-phosphate [cytoplasm] + 14 D-mannose [endoplasmic reticulum] + KLMA 60263 misfolding [cytoplasm] | several | - | - | -
KLMA 60263 M8 GNG M3GNA4G2S2 mature GLER COPI formation Arf1p Gea1p Gea2p Rer1p Erd2p Cop1p Sec26p Sec27p Sec21p Ret2p Sec28p Ret3p | 2 H2O [cytoplasm] + 2 GTP [cytoplasm] + KLMA 60263 M8 GNG M3GNA4G2S2 mature[Golgi] [Golgi] -> 2 H+ [cytoplasm] + 2 phosphate [cytoplasm] + 2 GDP [cytoplasm] + KLMA 60263 M8 GNG M3GNA4G2S2 mature COPI G1 [cytoplasm] | several | - | - | -
KLMA 60263 M8 GNG M3GNA4G2S2 mature GLER COPI uncoating and fission Rer1p Ret2p Cop1p Sec27p Sec21p Bet1p | KLMA 60263 M8 GNG M3GNA4G2S2 mature COPI G1 [cytoplasm] -> KLMA_60263_mature [endoplasmic reticulum] | several | - | - | -
Importing KLMA_60271 into m | KLMA 60271 peptide [cytoplasm] -> KLMA 60271 peptide [mitochondrion] | several | - | - | -
export KLMA_60271 subunit from m | KLMA 60271 subunit [mitochondrion] -> KLMA 60271 subunit [cytoplasm] | several | - | - | -
KLMA_60275_Post_translation_PSTA_sec_BIP_NEFS_complex | 11 ATP [cytoplasm] + 11 H2O [cytoplasm] + KLMA 60275 translocate 3 [cytoplasm] -> 11 H+ [cytoplasm] + 11 ADP [cytoplasm] + 11 phosphate [cytoplasm] + KLMA_60275 [endoplasmic reticulum] | several | - | - | -
KLMA_60275_Survaliancecplx formation of misfoled protein_Yos9p_Hrd1p_Hrd3p | 8 Ubiquitin for Transfer [cytoplasm] + KLMA_60275_misf_G5 [endoplasmic reticulum] -> 8 Ubiquitin [cytoplasm] + KLMA 60275 misf G6 [cytoplasm] | several | - | - | -
KLMA 60275 mature LDSV Arf1p Sec3p Sec5p Sec6p Sec8p Sec10p Sec15p Exo70p Exo84p Sec4p Chc1p Clc1p | H2O [cytoplasm] + GTP [cytoplasm] + KLMA 60275 mature[Golgi] [Golgi] -> H+ [cytoplasm] + phosphate [cytoplasm] + GDP [cytoplasm] + KLMA_60275_folding [cell envelope] | several | - | - | -
r_0366_complex_formation | KLMA_60275_folding [cell envelope] -> r 0366 complex [cytoplasm] | several | - | - | -
r_0367_complex_formation | KLMA_60275_folding [cell envelope] -> r 0367 complex [cytoplasm] | several | - | - | -
KLMA_60281_Post_translation_PSTB_sec_Get1_Get2_complex | KLMA 60281 translocate 2 [cytoplasm] -> KLMA_60281 [endoplasmic reticulum] | several | - | - | -
KLMA 60281 GPI G6 M9 ERADM sec Sbh1p Sss1p Ssh1p Cdc48p Ubx2p Ufd1p Npl4p complex | 8 Ubiquitin for Transfer [cytoplasm] + KLMA_60281_GPI_G6_M9_misf_G5 [endoplasmic reticulum] -> 8 Ubiquitin [cytoplasm] + KLMA 60281 GPI G6 M9 misf G6 [cytoplasm] | several | - | - | -
KLMA 60281 GPI G6 M9 ERAD sec Dsk2p Rad23p Png1p Uba1p complex | KLMA 60281 GPI G6 M9 misf G6 [cytoplasm] -> 2 N-acetyl-alpha-D-glucosamine 1-phosphate [cytoplasm] + 7 D-mannose [endoplasmic reticulum] + KLMA 60281 misfolding [cytoplasm] | several | - | - | -
KLMA 60281 GPI G6 M8 GNG M3GNA4G2S2 mature GLER COPI formation Arf1p Gea1p Gea2p Rer1p Erd2p Cop1p Sec26p Sec27p Sec21p Ret2p Sec28p Ret3p | 2 H2O [cytoplasm] + 2 GTP [cytoplasm] + KLMA 60281 GPI G6 M8 GNG M3GNA4G2S2 mature[Golgi] [Golgi] -> 2 H+ [cytoplasm] + 2 phosphate [cytoplasm] + 2 GDP [cytoplasm] + KLMA 60281 GPI G6 M8 GNG M3GNA4G2S2 mature COPI G1 [cytoplasm] | several | - | - | -
KLMA 60281 GPI G6 M8 GNG M3GNA4G2S2 mature GLER COPI uncoating and fission Rer1p Ret2p Cop1p Sec27p Sec21p Bet1p | KLMA 60281 GPI G6 M8 GNG M3GNA4G2S2 mature COPI G1 [cytoplasm] -> KLMA_60281_mature [endoplasmic reticulum] | several | - | - | -
Importing KLMA_60284 into n | KLMA 60284 peptide [cytoplasm] -> KLMA 60284 peptide [nucleus] | several | - | - | -
export KLMA_60284 subunit from n | KLMA 60284 subunit [nucleus] -> KLMA 60284 subunit [cytoplasm] | several | - | - | -
KLMA_60294_Post_translation_PSTA_sec_BIP_NEFS_complex | 5 ATP [cytoplasm] + 5 H2O [cytoplasm] + KLMA 60294 translocate 3 [cytoplasm] -> 5 H+ [cytoplasm] + 5 ADP [cytoplasm] + 5 phosphate [cytoplasm] + KLMA_60294 [endoplasmic reticulum] | several | - | - | -
KLMA_60294_Survaliancecplx formation of misfoled protein_Yos9p_Hrd1p_Hrd3p | 8 Ubiquitin for Transfer [cytoplasm] + KLMA_60294_misf_G5 [endoplasmic reticulum] -> 8 Ubiquitin [cytoplasm] + KLMA 60294 misf G6 [cytoplasm] | several | - | - | -
KLMA 60294 mature LDSV Arf1p Sec3p Sec5p Sec6p Sec8p Sec10p Sec15p Exo70p Exo84p Sec4p Chc1p Clc1p | H2O [cytoplasm] + GTP [cytoplasm] + KLMA 60294 mature[Golgi] [Golgi] -> H+ [cytoplasm] + phosphate [cytoplasm] + GDP [cytoplasm] + KLMA_60294_folding [cell envelope] | several | - | - | -
r_1223_15_complex_formation | KLMA_60294_folding [cell envelope] -> r 1223 15 complex [cytoplasm] | several | - | - | -
r_1225_15_complex_formation | KLMA_60294_folding [cell envelope] -> r 1225 15 complex [cytoplasm] | several | - | - | -
r_1227_14_complex_formation | KLMA_60294_folding [cell envelope] -> r 1227 14 complex [cytoplasm] | several | - | - | -
r_1229_14_complex_formation | KLMA_60294_folding [cell envelope] -> r 1229 14 complex [cytoplasm] | several | - | - | -
r_1231_14_complex_formation | KLMA_60294_folding [cell envelope] -> r 1231 14 complex [cytoplasm] | several | - | - | -
r_1280_14_complex_formation | KLMA_60294_folding [cell envelope] -> r 1280 14 complex [cytoplasm] | several | - | - | -
r_1287_14_complex_formation | KLMA_60294_folding [cell envelope] -> r 1287 14 complex [cytoplasm] | several | - | - | -
r_1290_14_complex_formation | KLMA_60294_folding [cell envelope] -> r 1290 14 complex [cytoplasm] | several | - | - | -
r_1300_13_complex_formation | KLMA_60294_folding [cell envelope] -> r 1300 13 complex [cytoplasm] | several | - | - | -
r_1302_14_complex_formation | KLMA_60294_folding [cell envelope] -> r 1302 14 complex [cytoplasm] | several | - | - | -
KLMA_60323 Signal peptidase | H2O [cytoplasm] + KLMA 60323 translocate 3 [cytoplasm] -> KLMA_60323 [endoplasmic reticulum] + KLMA_60323_sp [endoplasmic reticulum] | several | - | - | -
KLMA_60323_ERNG_NG_OSTC_complex ER N-glycosylation | 3 Glucose(3)Mannose(9)GlucoseNAc(2)-PP-dolichol [endoplasmic reticulum] + KLMA_60323 [endoplasmic reticulum] -> 3 dolichyl phosphate[endoplasmic reticulum] + KLMA_60323_G3M9 [endoplasmic reticulum] | several | - | - | -
KLMA_60323_export sp to cytosol | KLMA_60323_sp [endoplasmic reticulum] -> KLMA 60323 sp [cytoplasm] | several | - | - | -
KLMA_60323_M9_Survaliancecplx formation of misfoled protein_Yos9p_Hrd1p_Hrd3p | 8 Ubiquitin for Transfer [cytoplasm] + KLMA_60323_M9_misf_G5 [endoplasmic reticulum] -> 8 Ubiquitin [cytoplasm] + KLMA 60323 M9 misf G6 [cytoplasm] | several | - | - | -
KLMA 60323 M9 ERAD sec Dsk2p Rad23p Png1p Uba1p complex | KLMA 60323 M9 misf G6 [cytoplasm] -> 6 N-acetyl-alpha-D-glucosamine 1-phosphate [cytoplasm] + 21 D-mannose [endoplasmic reticulum] + KLMA 60323 misfolding [cytoplasm] | several | - | - | -
KLMA 60323 M8 GNG M3GNA4G2S2 mature LDSV Arf1p Sec3p Sec5p Sec6p Sec8p Sec10p Sec15p Exo70p Exo84p Sec4p Chc1p Clc1p | H2O [cytoplasm] + GTP [cytoplasm] + KLMA 60323 M8 GNG M3GNA4G2S2 mature[Golgi] [Golgi] -> H+ [cytoplasm] + phosphate [cytoplasm] + GDP [cytoplasm] + KLMA_60323_folding [cell envelope] | several | - | - | -
r_1608_3_fwd_complex_formation | KLMA_60323_folding [cell envelope] -> r 1608 3 fwd complex [cytoplasm] | several | - | - | -
r_1608_3_rvs_complex_formation | KLMA_60323_folding [cell envelope] -> r 1608 3 rvs complex [cytoplasm] | several | - | - | -
r_1678_2_fwd_complex_formation | KLMA_60323_folding [cell envelope] -> r 1678 2 fwd complex [cytoplasm] | several | - | - | -
r_1678_2_rvs_complex_formation | KLMA_60323_folding [cell envelope] -> r 1678 2 rvs complex [cytoplasm] | several | - | - | -
KLMA_60327_Post_translation_PSTA_sec_BIP_NEFS_complex | 17 ATP [cytoplasm] + 17 H2O [cytoplasm] + KLMA 60327 translocate 3 [cytoplasm] -> 17 H+ [cytoplasm] + 17 ADP [cytoplasm] + 17 phosphate [cytoplasm] + KLMA_60327 [endoplasmic reticulum] | several | - | - | -
KLMA_60327_ERNG_NG_OSTC_complex ER N-glycosylation | 2 Glucose(3)Mannose(9)GlucoseNAc(2)-PP-dolichol [endoplasmic reticulum] + KLMA_60327 [endoplasmic reticulum] -> 2 dolichyl phosphate[endoplasmic reticulum] + KLMA_60327_G3M9 [endoplasmic reticulum] | several | - | - | -
KLMA_60327_M9_Survaliancecplx formation of misfoled protein_Yos9p_Hrd1p_Hrd3p | 8 Ubiquitin for Transfer [cytoplasm] + KLMA_60327_M9_misf_G5 [endoplasmic reticulum] -> 8 Ubiquitin [cytoplasm] + KLMA 60327 M9 misf G6 [cytoplasm] | several | - | - | -
KLMA 60327 M9 ERAD sec Dsk2p Rad23p Png1p Uba1p complex | KLMA 60327 M9 misf G6 [cytoplasm] -> 4 N-acetyl-alpha-D-glucosamine 1-phosphate [cytoplasm] + 14 D-mannose [endoplasmic reticulum] + KLMA 60327 misfolding [cytoplasm] | several | - | - | -
KLMA 60327 M8 GNG M3GNA4G2S2 mature transportFromGolgiToOthercompartment | KLMA 60327 M8 GNG M3GNA4G2S2 mature[Golgi] [Golgi] -> KLMA 60327 folding [cytoplasm] | several | - | - | -
Importing KLMA_60335 into m | KLMA 60335 peptide [cytoplasm] -> KLMA 60335 peptide [mitochondrion] | several | - | - | -
export KLMA_60335 subunit from m | KLMA 60335 subunit [mitochondrion] -> KLMA 60335 subunit [cytoplasm] | several | - | - | -
KLMA_60338_Post_translation_PSTA_sec_BIP_NEFS_complex | 9 ATP [cytoplasm] + 9 H2O [cytoplasm] + KLMA 60338 translocate 3 [cytoplasm] -> 9 H+ [cytoplasm] + 9 ADP [cytoplasm] + 9 phosphate [cytoplasm] + KLMA_60338 [endoplasmic reticulum] | several | - | - | -
KLMA_60338_Survaliancecplx formation of misfoled protein_Yos9p_Hrd1p_Hrd3p | 8 Ubiquitin for Transfer [cytoplasm] + KLMA_60338_misf_G5 [endoplasmic reticulum] -> 8 Ubiquitin [cytoplasm] + KLMA 60338 misf G6 [cytoplasm] | several | - | - | -
KLMA 60338 mature LDSV Arf1p Sec3p Sec5p Sec6p Sec8p Sec10p Sec15p Exo70p Exo84p Sec4p Chc1p Clc1p | H2O [cytoplasm] + GTP [cytoplasm] + KLMA 60338 mature[Golgi] [Golgi] -> H+ [cytoplasm] + phosphate [cytoplasm] + GDP [cytoplasm] + KLMA_60338_folding [cell envelope] | several | - | - | -
r_1416_3_fwd_complex_formation | KLMA_60338_folding [cell envelope] -> r 1416 3 fwd complex [cytoplasm] | several | - | - | -
r_1416_3_rvs_complex_formation | KLMA_60338_folding [cell envelope] -> r 1416 3 rvs complex [cytoplasm] | several | - | - | -
r_1417_2_fwd_complex_formation | KLMA_60338_folding [cell envelope] -> r 1417 2 fwd complex [cytoplasm] | several | - | - | -
r_1417_2_rvs_complex_formation | KLMA_60338_folding [cell envelope] -> r 1417 2 rvs complex [cytoplasm] | several | - | - | -
r_1418_5_fwd_complex_formation | KLMA_60338_folding [cell envelope] -> r 1418 5 fwd complex [cytoplasm] | several | - | - | -
r_1418_5_rvs_complex_formation | KLMA_60338_folding [cell envelope] -> r 1418 5 rvs complex [cytoplasm] | several | - | - | -
r_1423_4_fwd_complex_formation | KLMA_60338_folding [cell envelope] -> r 1423 4 fwd complex [cytoplasm] | several | - | - | -
r_1423_4_rvs_complex_formation | KLMA_60338_folding [cell envelope] -> r 1423 4 rvs complex [cytoplasm] | several | - | - | -
r_1424_5_fwd_complex_formation | KLMA_60338_folding [cell envelope] -> r 1424 5 fwd complex [cytoplasm] | several | - | - | -
r_1424_5_rvs_complex_formation | KLMA_60338_folding [cell envelope] -> r 1424 5 rvs complex [cytoplasm] | several | - | - | -
r_1432_3_fwd_complex_formation | KLMA_60338_folding [cell envelope] -> r 1432 3 fwd complex [cytoplasm] | several | - | - | -
r_1432_3_rvs_complex_formation | KLMA_60338_folding [cell envelope] -> r 1432 3 rvs complex [cytoplasm] | several | - | - | -
r_1449_3_fwd_complex_formation | KLMA_60338_folding [cell envelope] -> r 1449 3 fwd complex [cytoplasm] | several | - | - | -
r_1449_3_rvs_complex_formation | KLMA_60338_folding [cell envelope] -> r 1449 3 rvs complex [cytoplasm] | several | - | - | -

Subsystem: Transport